A KEGG organism pathway
Organism: Dyella sp. M7H15-1 (Prokaryotes > Bacteria > other Gammaproteobacteria > Dyella)
The steps and any description are KEGG's general ones. This genome's genes are matched to them by orthology.

Genes
  EO087_12265: undecaprenyl/decaprenyl-phosphate alpha-N-acetylglucosaminyl 1-phosphate transferase [K02851; EC 2.7.8.33, 2.7.8.35]
  pgaC (EO087_02065): poly-beta-1,6 N-acetyl-D-glucosamine synthase [K11936; EC 2.4.1.-]
  pgaD (EO087_02070): poly-beta-1,6-N-acetyl-D-glucosamine biosynthesis protein PgaD [K11937]

The pathway described above: Exopolysaccharide biosynthesis - Dyella sp. M7H15-1
KEGG pathway dye00543
Class: Metabolism > Glycan biosynthesis and metabolism

Extracellular polysaccharides or exopolysaccharides (EPS) are diverse macromolecules synthesized by microorganisms and secreted into the surrounding environment. Major parts of biofilms for bacterial communities are formed by exopolysaccharides, such as colonic acid, alginate, Psl polysaccharide, poly-N-acetyl-glucosamine and vibrio polysaccharide. Other examples of EPSs include amylovoran and stewartan in plant-pathogenic bacteria, as well as industrially used xanthan.
